KBase model GCF_000025485.1: Methane metabolism
Organism: Allochromatium vinosum DSM 180
3 reactions and 3 genes.
The model file names no subsystems; reactions are grouped by the subsystem or pathway that their identifiers have in BiGG, VMH, KEGG or MetaCyc, so a group may be only a fragment of its pathway.

reaction | equation | compartment | EC | gene rule | PMID
rxn00545_c0: ATP:D-fructose-6-phosphate 1-phosphotransferase | ATP + D-fructose-6-phosphate ⇌ ADP + H+ + D-fructose-1,6-bisphosphate | cytosol | 2.7.1.11 | ALVIN_RS14505 | -
rxn00549_c0: D-Fructose-1,6-bisphosphate 1-phosphohydrolase | H2O + D-fructose-1,6-bisphosphate → Phosphate + D-fructose-6-phosphate | cytosol | 3.1.3.11 | ALVIN_RS03360 | -
rxn00786_c0: D-fructose-1,6-bisphosphate D-glyceraldehyde-3-phosphate-lyase (glycerone-phosphate-forming) | D-fructose-1,6-bisphosphate ⇌ Glycerone-phosphate + Glyceraldehyde3-phosphate | cytosol | 4.1.2.13 | ALVIN_RS01565 | -